Energy Metabolism in an organism or community that the file does not name
Subsystem of NausubeliERTm2 (maureencarey/paradigm), a genome-scale metabolic model of an organism or community that the file does not name. It holds 3 reactions and 1 gene.
The model file names no subsystems; reactions are grouped by the subsystem or pathway that their identifiers have in BiGG, VMH, KEGG or MetaCyc, so a group may be only a fragment of its pathway.

- 3 ADP [cytoplasm] + 10 H+ [extracellular] + 3 Phosphate [cytoplasm] → 3 ATP [cytoplasm] + 3 H2O [cytoplasm] + 7 H+ [cytoplasm]. ATP synthase (10 protons for three ATP), encoded by NERG_00783-t26_1-p1.
- 3 H+ [cytoplasm] + NADH [cytoplasm] + Ubiquinone [cytoplasm] → 2 H+ [extracellular] + NAD+ [cytoplasm] + Ubiquinol [cytoplasm]. NADH dehydrogenase, no gene assigned.
- 2 Iron (Fe3+) [extracellular] + Ubiquinol [cytoplasm] → 2 Fe2+ [extracellular] + 2 H+ [extracellular] + Ubiquinone [cytoplasm]. Quinon:iron(III) oxidoreductase, no gene assigned.